Glycerophospholipid Metabolism in an organism or community that the file does not name (part 1 of 2)
Subsystem of iANid1221 (ZenglerLab/AspergillusGEM), a genome-scale metabolic model of an organism or community that the file does not name. It holds 170 reactions and 75 genes.

1. Phospholipase B  phosphatidylinositol   yeast specific  extracellular
   H2O + 0.005 Phosphatidyl 1D myo inositol yeast specific => 0.02 Decanoate (n-C10:0) + 0.06 Dodecanoate (n-C12:0) + 0.5 Sn-Glycero-3-phospho-1-inositol + H+ + 0.27 Hexadecanoate (n-C16:0) + 0.17 Hexadecenoate (n-C16:1) + 0.05 Octadecanoate (n-C18:0) + 0.24 Octadecenoate (n-C18:1) + 0.1 Tetradecanoate (n-C14:0) + 0.09 Octadecadienoate n C182  (_e)
   Genes: ANIA_08658 or ANIA_10181

2. Phospholipase B  phosphatidylcholine   yeast specific
   H2O + 0.005 Phosphatidylcholine yeast specific => 0.02 Decanoate (n-C10:0) + 0.06 Dodecanoate (n-C12:0) + 0.5 Sn-Glycero-3-phosphocholine + H+ + 0.27 Hexadecanoate (n-C16:0) + 0.17 Hexadecenoate (n-C16:1) + 0.05 Octadecanoate (n-C18:0) + 0.24 Octadecenoate (n-C18:1) + 0.1 Tetradecanoate (n-C14:0) + 0.09 Octadecadienoate n C182  (_c)
   Genes: ANIA_07502

3. Glycerophosphodiester phosphodiesterase (Glycerophosphocholine), EC 3.1.4.2, 3.1.4.46
   Sn-Glycero-3-phosphocholine + H2O => Choline + Glycerol 3-phosphate + H+  (_c)
   Genes: ANIA_03625 or ANIA_04995

4. Glycerol-3-phosphatase, EC 3.1.3.2, 3.1.3.21
   Glycerol 3-phosphate + H2O => Glycerol + Phosphate  (_c)
   Genes: ANIA_10556

5. Glycerol dehydrogenase  NADP dependent, EC 1.1.1.156
   Glycerol + Nicotinamide adenine dinucleotide phosphate => Dihydroxyacetone + H+ + Nicotinamide adenine dinucleotide phosphate - reduced  (_c)
   Genes: ANIA_05039 or ANIA_045579 or ANIA_045190 or ANIA_04393 or ANIA_08654 or ANIA_07341 or ANIA_08143 or ANIA_05491 or ANIA_05375 or ANIA_03257 or ANIA_03042 or ANIA_02685 or ANIA_01445 or ANIA_01523 or ANIA_02393 or ANIA_01404 or ANIA_10784 or ANIA_01209

6. Dihydroxyacetone kinase, EC 2.7.1.29
   ATP + Dihydroxyacetone => ADP + Dihydroxyacetone phosphate + H+  (_c)
   Genes: ANIA_03691

7. Glycerol 3 phosphate dehydrogenase  NAD, EC 1.1.1.8, 1.1.1.94
   Dihydroxyacetone phosphate + H+ + Nicotinamide adenine dinucleotide - reduced => Glycerol 3-phosphate + Nicotinamide adenine dinucleotide  (_c)
   Genes: ANIA_05090 or ANIA_02079

8. glycerol-3-phosphate: acyl-coa acyltransferase (16:0), EC 2.3.1.15
   Glycerol 3-phosphate + Palmitoyl-CoA (n-C16:0CoA) => Coenzyme A + 1-hexadecanoyl-sn-glycerol 3-phosphate  (_c)
   Genes: ANIA_02651

9. glycerol-3-phosphate: acyl-coa acyltransferase (18:0), EC 2.3.1.15
   Glycerol 3-phosphate + octadecanoyl-coa => Coenzyme A + 1-octadecanoyl-sn-glycerol 3-phosphate  (_c)
   Genes: ANIA_02651

10. glycerol-3-phosphate: acyl-coa acyltransferase (18:1(11Z)), EC 2.3.1.15
   Glycerol 3-phosphate + (11Z)-octadecenoyl-coa => Coenzyme A + 1-octadec-11-enoyl-sn-glycerol 3-phosphate  (_c)
   Genes: ANIA_02651

11. glycerol-3-phosphate: acyl-coa acyltransferase (18:1(9Z))
   Glycerol 3-phosphate + (9Z)-octadecenoyl-coa => Coenzyme A + 1-octadec-9-enoyl-sn-glycerol 3-phosphate  (_c)
   Genes: ANIA_09018

12. Glycerol kinase, EC 2.7.1.30
   ATP + Glycerol => ADP + Glycerol 3-phosphate + H+  (_c)
   Genes: ANIA_05530 or ANIA_02661

13. alcohol dehydrogenase (glycerol, NAD), EC 1.1.1.21, 1.1.1.72
   D-Glyceraldehyde + H+ + Nicotinamide adenine dinucleotide - reduced <=> Glycerol + Nicotinamide adenine dinucleotide  (_c)
   Genes: ANIA_045579 or ANIA_045190 or ANIA_04393 or ANIA_07341 or ANIA_01209

14. long-chain acyl-CoA synthetase (18:1(11Z))
   ATP + Coenzyme A + Octadecenoate (n-C18:1) => AMP + Diphosphate + (11Z)-octadecenoyl-coa  (_c)
   Genes: ANIA_07651 or ANIA_07916 or ANIA_03824 or ANIA_045894 or ANIA_07651 or ANIA_06386 or ANIA_06189 or ANIA_06145

15. acyl-CoA: diacylglycerol acyltransferase (18:1(11Z))
   1,2-Diacyl-sn-glycerol (1-hexadecanoyl,2-(11Z)-octadecenoyl, 16:0/18:1(11Z)) + (11Z)-octadecenoyl-coa => Coenzyme A + Triacylglycerol (16:0/18:1(11Z)/18:1(11Z))  (_c)
   Genes: ANIA_105632 or ANIA_06141 or ANIA_01571

16. triacylglycerol acylhydrolase (16:0/18:1(11Z)/18:1(11Z))
   H2O + Triacylglycerol (16:0/18:1(11Z)/18:1(11Z)) => H+ + Octadecenoate (n-C18:1) + 1,2-Diacyl-sn-glycerol (1-hexadecanoyl,2-(11Z)-octadecenoyl, 16:0/18:1(11Z))  (_c)
   Genes: ANIA_08627

17. acyl-CoA: diacylglycerol acyltransferase (16:0)
   Palmitoyl-CoA (n-C16:0CoA) + 1,2-Diacyl-sn-glycerol (1-hexadecanoyl,2-(11Z)-octadecenoyl, 16:0/18:1(11Z)) => Coenzyme A + Triacylglycerol (16:0/18:1(11Z)/16:0)  (_c)
   Genes: ANIA_105632 or ANIA_06141 or ANIA_01571

18. triacylglycerol acylhydrolase (16:0/18:1(11Z)/16:0)
   H2O + Triacylglycerol (16:0/18:1(11Z)/16:0) => H+ + Hexadecanoate (n-C16:0) + 1,2-Diacyl-sn-glycerol (1-hexadecanoyl,2-(11Z)-octadecenoyl, 16:0/18:1(11Z))  (_c)
   Genes: ANIA_08627

19. acyl-CoA: diacylglycerol acyltransferase (18:0)
   1,2-Diacyl-sn-glycerol (1-hexadecanoyl,2-(11Z)-octadecenoyl, 16:0/18:1(11Z)) + octadecanoyl-coa => Coenzyme A + Triacylglycerol (16:0/18:1(11Z)/18:0)  (_c)
   Genes: ANIA_105632 or ANIA_06141 or ANIA_01571

20. triacylglycerol acylhydrolase (16:0/18:1(11Z)/18:0)
   H2O + Triacylglycerol (16:0/18:1(11Z)/18:0) => H+ + Octadecanoate (n-C18:0) + 1,2-Diacyl-sn-glycerol (1-hexadecanoyl,2-(11Z)-octadecenoyl, 16:0/18:1(11Z))  (_c)
   Genes: ANIA_08627

21. acyl-CoA: diacylglycerol acyltransferase (18:1(9Z))
   1,2-Diacyl-sn-glycerol (1-hexadecanoyl,2-(11Z)-octadecenoyl, 16:0/18:1(11Z)) + (9Z)-octadecenoyl-coa => Coenzyme A + Triacylglycerol (16:0/18:1(11Z)/18:1(9Z))  (_c)
   Genes: ANIA_105632 or ANIA_06141 or ANIA_01571

22. triacylglycerol acylhydrolase (16:0/18:1(11Z)/18:1(9Z))
   H2O + Triacylglycerol (16:0/18:1(11Z)/18:1(9Z)) => H+ + 1,2-Diacyl-sn-glycerol (1-hexadecanoyl,2-(11Z)-octadecenoyl, 16:0/18:1(11Z)) + octadecenoate (18:1(9Z))  (_c)
   Genes: ANIA_08627

23. acyl-CoA: diacylglycerol acyltransferase (18:3(5Z,9Z,12Z))
   1,2-Diacyl-sn-glycerol (1-hexadecanoyl,2-(11Z)-octadecenoyl, 16:0/18:1(11Z)) + pinolenyl-coa => Coenzyme A + Triacylglycerol (16:0/18:1(11Z)/18:3(5Z,9Z,12Z))  (_c)
   Genes: ANIA_105632 or ANIA_06141 or ANIA_01571

24. triacylglycerol acylhydrolase (16:0/18:1(11Z)/18:3(5Z,9Z,12Z))
   H2O + Triacylglycerol (16:0/18:1(11Z)/18:3(5Z,9Z,12Z)) => H+ + 1,2-Diacyl-sn-glycerol (1-hexadecanoyl,2-(11Z)-octadecenoyl, 16:0/18:1(11Z)) + pinolenic acid (18:3(5Z,9Z,12Z))  (_c)
   Genes: ANIA_08627

25. acyl-CoA: diacylglycerol acyltransferase (18:4(5Z,9Z,12Z,15Z))
   1,2-Diacyl-sn-glycerol (1-hexadecanoyl,2-(11Z)-octadecenoyl, 16:0/18:1(11Z)) + coniferonyl-coa => Coenzyme A + Triacylglycerol (16:0/18:1(11Z)/18:4(5Z,9Z,12Z,15Z))  (_c)
   Genes: ANIA_105632 or ANIA_06141 or ANIA_01571

26. triacylglycerol acylhydrolase (16:0/18:1(11Z)/18:4(5Z,9Z,12Z,15Z))
   H2O + Triacylglycerol (16:0/18:1(11Z)/18:4(5Z,9Z,12Z,15Z)) => 1,2-Diacyl-sn-glycerol (1-hexadecanoyl,2-(11Z)-octadecenoyl, 16:0/18:1(11Z)) + coniferonic acid (18:4(5Z,9Z,12Z,15Z))  (_c)
   Genes: ANIA_08627

27. betaine lipid synthase (3-amino-3-carboxypropyltransferase) (16:0/18:1(11Z))
   S-Adenosyl-L-methionine + 1,2-Diacyl-sn-glycerol (1-hexadecanoyl,2-(11Z)-octadecenoyl, 16:0/18:1(11Z)) => 5-Methylthioadenosine + H+ + diacylglycerolhomoserine (16:0/18:1(11Z))  (_c)
   Genes: ANIA_08872

28. betaine lipid synthase (trimethylase) (16:0/18:1(11Z))
   3 S-Adenosyl-L-methionine + diacylglycerolhomoserine (16:0/18:1(11Z)) => 3 S-Adenosyl-L-homocysteine + 3 H+ + diacylglyceryl-N,N,N-trimethylhomoserine (16:0/18:1(11Z))  (_c)

29. 1,2-diacyl-sn-glycerol acylhydrolase (16:0/18:1(11Z))
   H2O + 1,2-Diacyl-sn-glycerol (1-hexadecanoyl,2-(11Z)-octadecenoyl, 16:0/18:1(11Z)) => H+ + Octadecenoate (n-C18:1) + 1-monoacylglycerol (16:0)  (_c)
   Genes: ANIA_01131

30. 1-acylglycerol acylhydrolase (16:0)
   H2O + 1-monoacylglycerol (16:0) => Glycerol + H+ + Hexadecanoate (n-C16:0)  (_c)
   Genes: ANIA_07407 or ANIA_06101

31. acyl-CoA: diacylglycerol acyltransferase (18:1(11Z))
   (11Z)-octadecenoyl-coa + 1,2-Diacyl-sn-glycerol (1-hexadecanoyl,2-(9Z)-octadecenoyl, 16:0/18:1(9Z)) => Coenzyme A + Triacylglycerol (16:0/18:1(9Z)/18:1(11Z))  (_c)
   Genes: ANIA_105632 or ANIA_06141 or ANIA_01571

32. triacylglycerol acylhydrolase (16:0/18:1(9Z)/18:1(11Z))
   H2O + Triacylglycerol (16:0/18:1(9Z)/18:1(11Z)) => H+ + Octadecenoate (n-C18:1) + 1,2-Diacyl-sn-glycerol (1-hexadecanoyl,2-(9Z)-octadecenoyl, 16:0/18:1(9Z))  (_c)
   Genes: ANIA_08627

33. acyl-CoA: diacylglycerol acyltransferase (16:0)
   Palmitoyl-CoA (n-C16:0CoA) + 1,2-Diacyl-sn-glycerol (1-hexadecanoyl,2-(9Z)-octadecenoyl, 16:0/18:1(9Z)) => Coenzyme A + Triacylglycerol (16:0/18:1(9Z)/16:0)  (_c)
   Genes: ANIA_105632 or ANIA_06141 or ANIA_01571

34. triacylglycerol acylhydrolase (16:0/18:1(9Z)/16:0)
   H2O + Triacylglycerol (16:0/18:1(9Z)/16:0) => H+ + Hexadecanoate (n-C16:0) + 1,2-Diacyl-sn-glycerol (1-hexadecanoyl,2-(9Z)-octadecenoyl, 16:0/18:1(9Z))  (_c)
   Genes: ANIA_08627

35. acyl-CoA: diacylglycerol acyltransferase (18:0)
   octadecanoyl-coa + 1,2-Diacyl-sn-glycerol (1-hexadecanoyl,2-(9Z)-octadecenoyl, 16:0/18:1(9Z)) => Coenzyme A + Triacylglycerol (16:0/18:1(9Z)/18:0)  (_c)
   Genes: ANIA_105632 or ANIA_06141 or ANIA_01571

36. triacylglycerol acylhydrolase (16:0/18:1(9Z)/18:0)
   H2O + Triacylglycerol (16:0/18:1(9Z)/18:0) => H+ + Octadecanoate (n-C18:0) + 1,2-Diacyl-sn-glycerol (1-hexadecanoyl,2-(9Z)-octadecenoyl, 16:0/18:1(9Z))  (_c)
   Genes: ANIA_08627

37. acyl-CoA: diacylglycerol acyltransferase (18:1(9Z))
   (9Z)-octadecenoyl-coa + 1,2-Diacyl-sn-glycerol (1-hexadecanoyl,2-(9Z)-octadecenoyl, 16:0/18:1(9Z)) => Coenzyme A + Triacylglycerol (16:0/18:1(9Z)/18:1(9Z))  (_c)
   Genes: ANIA_105632 or ANIA_06141 or ANIA_01571

38. triacylglycerol acylhydrolase (16:0/18:1(9Z)/18:1(9Z))
   H2O + Triacylglycerol (16:0/18:1(9Z)/18:1(9Z)) => H+ + 1,2-Diacyl-sn-glycerol (1-hexadecanoyl,2-(9Z)-octadecenoyl, 16:0/18:1(9Z)) + octadecenoate (18:1(9Z))  (_c)
   Genes: ANIA_08627

39. acyl-CoA: diacylglycerol acyltransferase (18:3(5Z,9Z,12Z))
   pinolenyl-coa + 1,2-Diacyl-sn-glycerol (1-hexadecanoyl,2-(9Z)-octadecenoyl, 16:0/18:1(9Z)) => Coenzyme A + Triacylglycerol (16:0/18:1(9Z)/18:3(5Z,9Z,12Z))  (_c)
   Genes: ANIA_105632 or ANIA_06141 or ANIA_01571

40. triacylglycerol acylhydrolase (16:0/18:1(9Z)/18:3(5Z,9Z,12Z))
   H2O + Triacylglycerol (16:0/18:1(9Z)/18:3(5Z,9Z,12Z)) => H+ + 1,2-Diacyl-sn-glycerol (1-hexadecanoyl,2-(9Z)-octadecenoyl, 16:0/18:1(9Z)) + pinolenic acid (18:3(5Z,9Z,12Z))  (_c)
   Genes: ANIA_08627

41. acyl-CoA: diacylglycerol acyltransferase (18:4(5Z,9Z,12Z,15Z))
   coniferonyl-coa + 1,2-Diacyl-sn-glycerol (1-hexadecanoyl,2-(9Z)-octadecenoyl, 16:0/18:1(9Z)) => Coenzyme A + Triacylglycerol (16:0/18:1(9Z)/18:4(5Z,9Z,12Z,15Z))  (_c)
   Genes: ANIA_105632 or ANIA_06141 or ANIA_01571

42. triacylglycerol acylhydrolase (16:0/18:1(9Z)/18:4(5Z,9Z,12Z,15Z))
   H2O + Triacylglycerol (16:0/18:1(9Z)/18:4(5Z,9Z,12Z,15Z)) => 1,2-Diacyl-sn-glycerol (1-hexadecanoyl,2-(9Z)-octadecenoyl, 16:0/18:1(9Z)) + coniferonic acid (18:4(5Z,9Z,12Z,15Z))  (_c)
   Genes: ANIA_08627

43. betaine lipid synthase (3-amino-3-carboxypropyltransferase) (16:0/18:1(9Z))
   S-Adenosyl-L-methionine + 1,2-Diacyl-sn-glycerol (1-hexadecanoyl,2-(9Z)-octadecenoyl, 16:0/18:1(9Z)) => 5-Methylthioadenosine + H+ + diacylglycerolhomoserine (16:0/18:1(9Z))  (_c)
   Genes: ANIA_08872

44. betaine lipid synthase (trimethylase) (16:0/18:1(9Z))
   3 S-Adenosyl-L-methionine + diacylglycerolhomoserine (16:0/18:1(9Z)) => 3 S-Adenosyl-L-homocysteine + 3 H+ + diacylglyceryl-N,N,N-trimethylhomoserine (16:0/18:1(9Z))  (_c)

45. oleate desaturase (16:0/18:2(9Z,12Z))
   2 H+ + O2 + 2 Reduced ferredoxin + diacylglyceryl-N,N,N-trimethylhomoserine (16:0/18:1(9Z)) => 2 H2O + 2 Oxidized ferredoxin + diacylglyceryl-N,N,N-trimethylhomoserine (16:0/18:2(9Z,12Z))  (_c)
   Genes: ANIA_04567 or ANIA_10297

46. delta5 desaturase (16:0/18:3(5Z,9Z,12Z))
   2 H+ + O2 + 2 Reduced ferredoxin + diacylglyceryl-N,N,N-trimethylhomoserine (16:0/18:2(9Z,12Z)) => 2 H2O + 2 Oxidized ferredoxin + diacylglyceryl-N,N,N-trimethylhomoserine (16:0/18:3(5Z,9Z,12Z))  (_c)
   Genes: ANIA_04567 or ANIA_10297

47. linoleate desaturase (16:0/18:4(5Z,9Z,12Z,15Z))
   2 H+ + O2 + 2 Reduced ferredoxin + diacylglyceryl-N,N,N-trimethylhomoserine (16:0/18:3(5Z,9Z,12Z)) => 2 H2O + 2 Oxidized ferredoxin + diacylglyceryl-N,N,N-trimethylhomoserine (16:0/18:4(5Z,9Z,12Z,15Z))  (_c)
   Genes: ANIA_04567 or ANIA_10297

48. 1,2-diacyl-sn-glycerol acylhydrolase (16:0/18:1(9Z))
   H2O + 1,2-Diacyl-sn-glycerol (1-hexadecanoyl,2-(9Z)-octadecenoyl, 16:0/18:1(9Z)) => H+ + 1-monoacylglycerol (16:0) + octadecenoate (18:1(9Z))  (_c)
   Genes: ANIA_01131

49. acyl-CoA: diacylglycerol acyltransferase (18:1(11Z))
   (11Z)-octadecenoyl-coa + 1,2-Diacyl-sn-glycerol (1-octadecanoyl,2-(9Z)-octadecenoyl, 18:0/18:1(9Z)) => Coenzyme A + Triacylglycerol (18:0/18:1(9Z)/18:1(11Z))  (_c)
   Genes: ANIA_105632 or ANIA_06141 or ANIA_01571

50. triacylglycerol acylhydrolase (18:0/18:1(9Z)/18:1(11Z))
   H2O + Triacylglycerol (18:0/18:1(9Z)/18:1(11Z)) => H+ + Octadecenoate (n-C18:1) + 1,2-Diacyl-sn-glycerol (1-octadecanoyl,2-(9Z)-octadecenoyl, 18:0/18:1(9Z))  (_c)
   Genes: ANIA_08627

51. acyl-CoA: diacylglycerol acyltransferase (16:0)
   Palmitoyl-CoA (n-C16:0CoA) + 1,2-Diacyl-sn-glycerol (1-octadecanoyl,2-(9Z)-octadecenoyl, 18:0/18:1(9Z)) => Coenzyme A + Triacylglycerol (18:0/18:1(9Z)/16:0)  (_c)
   Genes: ANIA_105632 or ANIA_06141 or ANIA_01571

52. triacylglycerol acylhydrolase (18:0/18:1(9Z)/16:0)
   H2O + Triacylglycerol (18:0/18:1(9Z)/16:0) => H+ + Hexadecanoate (n-C16:0) + 1,2-Diacyl-sn-glycerol (1-octadecanoyl,2-(9Z)-octadecenoyl, 18:0/18:1(9Z))  (_c)
   Genes: ANIA_08627

53. acyl-CoA: diacylglycerol acyltransferase (18:0)
   octadecanoyl-coa + 1,2-Diacyl-sn-glycerol (1-octadecanoyl,2-(9Z)-octadecenoyl, 18:0/18:1(9Z)) => Coenzyme A + Triacylglycerol (18:0/18:1(9Z)/18:0)  (_c)
   Genes: ANIA_105632 or ANIA_06141 or ANIA_01571

54. triacylglycerol acylhydrolase (18:0/18:1(9Z)/18:0)
   H2O + Triacylglycerol (18:0/18:1(9Z)/18:0) => H+ + Octadecanoate (n-C18:0) + 1,2-Diacyl-sn-glycerol (1-octadecanoyl,2-(9Z)-octadecenoyl, 18:0/18:1(9Z))  (_c)
   Genes: ANIA_08627

55. acyl-CoA: diacylglycerol acyltransferase (18:1(9Z))
   (9Z)-octadecenoyl-coa + 1,2-Diacyl-sn-glycerol (1-octadecanoyl,2-(9Z)-octadecenoyl, 18:0/18:1(9Z)) => Coenzyme A + Triacylglycerol (18:0/18:1(9Z)/18:1(9Z))  (_c)
   Genes: ANIA_105632 or ANIA_06141 or ANIA_01571

56. triacylglycerol acylhydrolase (18:0/18:1(9Z)/18:1(9Z))
   H2O + Triacylglycerol (18:0/18:1(9Z)/18:1(9Z)) => H+ + 1,2-Diacyl-sn-glycerol (1-octadecanoyl,2-(9Z)-octadecenoyl, 18:0/18:1(9Z)) + octadecenoate (18:1(9Z))  (_c)
   Genes: ANIA_08627

57. acyl-CoA: diacylglycerol acyltransferase (18:3(5Z,9Z,12Z))
   pinolenyl-coa + 1,2-Diacyl-sn-glycerol (1-octadecanoyl,2-(9Z)-octadecenoyl, 18:0/18:1(9Z)) => Coenzyme A + Triacylglycerol (18:0/18:1(9Z)/18:3(5Z,9Z,12Z))  (_c)
   Genes: ANIA_105632 or ANIA_06141 or ANIA_01571

58. triacylglycerol acylhydrolase (18:0/18:1(9Z)/18:3(5Z,9Z,12Z))
   H2O + Triacylglycerol (18:0/18:1(9Z)/18:3(5Z,9Z,12Z)) => H+ + 1,2-Diacyl-sn-glycerol (1-octadecanoyl,2-(9Z)-octadecenoyl, 18:0/18:1(9Z)) + pinolenic acid (18:3(5Z,9Z,12Z))  (_c)
   Genes: ANIA_08627

59. acyl-CoA: diacylglycerol acyltransferase (18:4(5Z,9Z,12Z,15Z))
   coniferonyl-coa + 1,2-Diacyl-sn-glycerol (1-octadecanoyl,2-(9Z)-octadecenoyl, 18:0/18:1(9Z)) => Coenzyme A + Triacylglycerol (18:0/18:1(9Z)/18:4(5Z,9Z,12Z,15Z))  (_c)
   Genes: ANIA_105632 or ANIA_06141 or ANIA_01571

60. triacylglycerol acylhydrolase (18:0/18:1(9Z)/18:4(5Z,9Z,12Z,15Z))
   H2O + Triacylglycerol (18:0/18:1(9Z)/18:4(5Z,9Z,12Z,15Z)) => 1,2-Diacyl-sn-glycerol (1-octadecanoyl,2-(9Z)-octadecenoyl, 18:0/18:1(9Z)) + coniferonic acid (18:4(5Z,9Z,12Z,15Z))  (_c)
   Genes: ANIA_08627

61. 1,2-diacyl-sn-glycerol acylhydrolase (18:0/18:1(9Z))
   H2O + 1,2-Diacyl-sn-glycerol (1-octadecanoyl,2-(9Z)-octadecenoyl, 18:0/18:1(9Z)) => H+ + octadecenoate (18:1(9Z)) + 1-monoacylglycerol (18:0)  (_c)
   Genes: ANIA_01131

62. 1-acylglycerol acylhydrolase (18:0)
   H2O + 1-monoacylglycerol (18:0) => Glycerol + H+ + Octadecanoate (n-C18:0)  (_c)
   Genes: ANIA_07407 or ANIA_06101

63. acyl-CoA: diacylglycerol acyltransferase (18:1(11Z))
   (11Z)-octadecenoyl-coa + 1,2-Diacyl-sn-glycerol (1,2-di-(11Z)-octadecenoyl, 18:1(11Z)/18:1(11Z)) => Coenzyme A + Triacylglycerol (18:1(11Z)/18:1(11Z)/18:1(11Z))  (_c)
   Genes: ANIA_105632 or ANIA_06141 or ANIA_01571

64. triacylglycerol acylhydrolase (18:1(11Z)/18:1(11Z)/18:1(11Z))
   H2O + Triacylglycerol (18:1(11Z)/18:1(11Z)/18:1(11Z)) => H+ + Octadecenoate (n-C18:1) + 1,2-Diacyl-sn-glycerol (1,2-di-(11Z)-octadecenoyl, 18:1(11Z)/18:1(11Z))  (_c)
   Genes: ANIA_08627

65. acyl-CoA: diacylglycerol acyltransferase (16:0)
   Palmitoyl-CoA (n-C16:0CoA) + 1,2-Diacyl-sn-glycerol (1,2-di-(11Z)-octadecenoyl, 18:1(11Z)/18:1(11Z)) => Coenzyme A + Triacylglycerol (18:1(11Z)/18:1(11Z)/16:0)  (_c)
   Genes: ANIA_105632 or ANIA_06141 or ANIA_01571

66. triacylglycerol acylhydrolase (18:1(11Z)/18:1(11Z)/16:0)
   H2O + Triacylglycerol (18:1(11Z)/18:1(11Z)/16:0) => H+ + Hexadecanoate (n-C16:0) + 1,2-Diacyl-sn-glycerol (1,2-di-(11Z)-octadecenoyl, 18:1(11Z)/18:1(11Z))  (_c)
   Genes: ANIA_08627

67. acyl-CoA: diacylglycerol acyltransferase (18:0)
   octadecanoyl-coa + 1,2-Diacyl-sn-glycerol (1,2-di-(11Z)-octadecenoyl, 18:1(11Z)/18:1(11Z)) => Coenzyme A + Triacylglycerol (18:1(11Z)/18:1(11Z)/18:0)  (_c)
   Genes: ANIA_105632 or ANIA_06141 or ANIA_01571

68. triacylglycerol acylhydrolase (18:1(11Z)/18:1(11Z)/18:0)
   H2O + Triacylglycerol (18:1(11Z)/18:1(11Z)/18:0) => H+ + Octadecanoate (n-C18:0) + 1,2-Diacyl-sn-glycerol (1,2-di-(11Z)-octadecenoyl, 18:1(11Z)/18:1(11Z))  (_c)
   Genes: ANIA_08627

69. acyl-CoA: diacylglycerol acyltransferase (18:1(9Z))
   (9Z)-octadecenoyl-coa + 1,2-Diacyl-sn-glycerol (1,2-di-(11Z)-octadecenoyl, 18:1(11Z)/18:1(11Z)) => Coenzyme A + Triacylglycerol (18:1(11Z)/18:1(11Z)/18:1(9Z))  (_c)
   Genes: ANIA_105632 or ANIA_06141 or ANIA_01571

70. triacylglycerol acylhydrolase (18:1(11Z)/18:1(11Z)/18:1(9Z))
   H2O + Triacylglycerol (18:1(11Z)/18:1(11Z)/18:1(9Z)) => H+ + 1,2-Diacyl-sn-glycerol (1,2-di-(11Z)-octadecenoyl, 18:1(11Z)/18:1(11Z)) + octadecenoate (18:1(9Z))  (_c)
   Genes: ANIA_08627

71. acyl-CoA: diacylglycerol acyltransferase (18:3(5Z,9Z,12Z))
   pinolenyl-coa + 1,2-Diacyl-sn-glycerol (1,2-di-(11Z)-octadecenoyl, 18:1(11Z)/18:1(11Z)) => Coenzyme A + Triacylglycerol (18:1(11Z)/18:1(11Z)/18:3(5Z,9Z,12Z))  (_c)
   Genes: ANIA_105632 or ANIA_06141 or ANIA_01571

72. triacylglycerol acylhydrolase (18:1(11Z)/18:1(11Z)/18:3(5Z,9Z,12Z))
   H2O + Triacylglycerol (18:1(11Z)/18:1(11Z)/18:3(5Z,9Z,12Z)) => H+ + 1,2-Diacyl-sn-glycerol (1,2-di-(11Z)-octadecenoyl, 18:1(11Z)/18:1(11Z)) + pinolenic acid (18:3(5Z,9Z,12Z))  (_c)
   Genes: ANIA_08627

73. acyl-CoA: diacylglycerol acyltransferase (18:4(5Z,9Z,12Z,15Z))
   coniferonyl-coa + 1,2-Diacyl-sn-glycerol (1,2-di-(11Z)-octadecenoyl, 18:1(11Z)/18:1(11Z)) => Coenzyme A + Triacylglycerol (18:1(11Z)/18:1(11Z)/18:4(5Z,9Z,12Z,15Z))  (_c)
   Genes: ANIA_105632 or ANIA_06141 or ANIA_01571

74. triacylglycerol acylhydrolase (18:1(11Z)/18:1(11Z)/18:4(5Z,9Z,12Z,15Z))
   H2O + Triacylglycerol (18:1(11Z)/18:1(11Z)/18:4(5Z,9Z,12Z,15Z)) => 1,2-Diacyl-sn-glycerol (1,2-di-(11Z)-octadecenoyl, 18:1(11Z)/18:1(11Z)) + coniferonic acid (18:4(5Z,9Z,12Z,15Z))  (_c)
   Genes: ANIA_08627

75. betaine lipid synthase (3-amino-3-carboxypropyltransferase) (18:1(11Z)/18:1(11Z))
   S-Adenosyl-L-methionine + 1,2-Diacyl-sn-glycerol (1,2-di-(11Z)-octadecenoyl, 18:1(11Z)/18:1(11Z)) => 5-Methylthioadenosine + H+ + diacylglycerolhomoserine (18:1(11Z)/18:1(11Z))  (_c)
   Genes: ANIA_08872

76. betaine lipid synthase (trimethylase) (18:1(11Z)/18:1(11Z))
   3 S-Adenosyl-L-methionine + diacylglycerolhomoserine (18:1(11Z)/18:1(11Z)) => 3 S-Adenosyl-L-homocysteine + 3 H+ + diacylglyceryl-N,N,N-trimethylhomoserine (18:1(11Z)/18:1(11Z))  (_c)

77. 1,2-diacyl-sn-glycerol acylhydrolase (18:1(11Z)/18:1(11Z))
   H2O + 1,2-Diacyl-sn-glycerol (1,2-di-(11Z)-octadecenoyl, 18:1(11Z)/18:1(11Z)) => H+ + Octadecenoate (n-C18:1) + 1-monoacylglycerol (18:1(11Z))  (_c)
   Genes: ANIA_01131

78. 1-acylglycerol acylhydrolase (18:1(11Z))
   H2O + 1-monoacylglycerol (18:1(11Z)) => Glycerol + H+ + Octadecenoate (n-C18:1)  (_c)
   Genes: ANIA_07407 or ANIA_06101

79. acyl-CoA: diacylglycerol acyltransferase (18:1(11Z))
   (11Z)-octadecenoyl-coa + 1,2-Diacyl-sn-glycerol (1-(11Z)-octadecenoyl,2-(9Z)-octadecenoyl, 18:1(11Z)/18:1(9Z)) => Coenzyme A + Triacylglycerol (18:1(11Z)/18:1(9Z)/18:1(11Z))  (_c)
   Genes: ANIA_105632 or ANIA_06141 or ANIA_01571

80. triacylglycerol acylhydrolase (18:1(11Z)/18:1(9Z)/18:1(11Z))
   H2O + Triacylglycerol (18:1(11Z)/18:1(9Z)/18:1(11Z)) => H+ + Octadecenoate (n-C18:1) + 1,2-Diacyl-sn-glycerol (1-(11Z)-octadecenoyl,2-(9Z)-octadecenoyl, 18:1(11Z)/18:1(9Z))  (_c)
   Genes: ANIA_08627

81. acyl-CoA: diacylglycerol acyltransferase (16:0)
   Palmitoyl-CoA (n-C16:0CoA) + 1,2-Diacyl-sn-glycerol (1-(11Z)-octadecenoyl,2-(9Z)-octadecenoyl, 18:1(11Z)/18:1(9Z)) => Coenzyme A + Triacylglycerol (18:1(11Z)/18:1(9Z)/16:0)  (_c)
   Genes: ANIA_105632 or ANIA_06141 or ANIA_01571

82. triacylglycerol acylhydrolase (18:1(11Z)/18:1(9Z)/16:0)
   H2O + Triacylglycerol (18:1(11Z)/18:1(9Z)/16:0) => H+ + Hexadecanoate (n-C16:0) + 1,2-Diacyl-sn-glycerol (1-(11Z)-octadecenoyl,2-(9Z)-octadecenoyl, 18:1(11Z)/18:1(9Z))  (_c)
   Genes: ANIA_08627

83. acyl-CoA: diacylglycerol acyltransferase (18:0)
   octadecanoyl-coa + 1,2-Diacyl-sn-glycerol (1-(11Z)-octadecenoyl,2-(9Z)-octadecenoyl, 18:1(11Z)/18:1(9Z)) => Coenzyme A + Triacylglycerol (18:1(11Z)/18:1(9Z)/18:0)  (_c)
   Genes: ANIA_105632 or ANIA_06141 or ANIA_01571

84. triacylglycerol acylhydrolase (18:1(11Z)/18:1(9Z)/18:0)
   H2O + Triacylglycerol (18:1(11Z)/18:1(9Z)/18:0) => H+ + Octadecanoate (n-C18:0) + 1,2-Diacyl-sn-glycerol (1-(11Z)-octadecenoyl,2-(9Z)-octadecenoyl, 18:1(11Z)/18:1(9Z))  (_c)
   Genes: ANIA_08627

85. acyl-CoA: diacylglycerol acyltransferase (18:1(9Z))
   (9Z)-octadecenoyl-coa + 1,2-Diacyl-sn-glycerol (1-(11Z)-octadecenoyl,2-(9Z)-octadecenoyl, 18:1(11Z)/18:1(9Z)) => Coenzyme A + Triacylglycerol (18:1(11Z)/18:1(9Z)/18:1(9Z))  (_c)
   Genes: ANIA_105632 or ANIA_06141 or ANIA_01571

86. triacylglycerol acylhydrolase (18:1(11Z)/18:1(9Z)/18:1(9Z))
   H2O + Triacylglycerol (18:1(11Z)/18:1(9Z)/18:1(9Z)) => H+ + 1,2-Diacyl-sn-glycerol (1-(11Z)-octadecenoyl,2-(9Z)-octadecenoyl, 18:1(11Z)/18:1(9Z)) + octadecenoate (18:1(9Z))  (_c)
   Genes: ANIA_08627

87. acyl-CoA: diacylglycerol acyltransferase (18:3(5Z,9Z,12Z))
   pinolenyl-coa + 1,2-Diacyl-sn-glycerol (1-(11Z)-octadecenoyl,2-(9Z)-octadecenoyl, 18:1(11Z)/18:1(9Z)) => Coenzyme A + Triacylglycerol (18:1(11Z)/18:1(9Z)/18:3(5Z,9Z,12Z))  (_c)
   Genes: ANIA_105632 or ANIA_06141 or ANIA_01571

88. triacylglycerol acylhydrolase (18:1(11Z)/18:1(9Z)/18:3(5Z,9Z,12Z))
   H2O + Triacylglycerol (18:1(11Z)/18:1(9Z)/18:3(5Z,9Z,12Z)) => H+ + 1,2-Diacyl-sn-glycerol (1-(11Z)-octadecenoyl,2-(9Z)-octadecenoyl, 18:1(11Z)/18:1(9Z)) + pinolenic acid (18:3(5Z,9Z,12Z))  (_c)
   Genes: ANIA_08627

89. acyl-CoA: diacylglycerol acyltransferase (18:4(5Z,9Z,12Z,15Z))
   coniferonyl-coa + 1,2-Diacyl-sn-glycerol (1-(11Z)-octadecenoyl,2-(9Z)-octadecenoyl, 18:1(11Z)/18:1(9Z)) => Coenzyme A + Triacylglycerol (18:1(11Z)/18:1(9Z)/18:4(5Z,9Z,12Z,15Z))  (_c)
   Genes: ANIA_105632 or ANIA_06141 or ANIA_01571

90. triacylglycerol acylhydrolase (18:1(11Z)/18:1(9Z)/18:4(5Z,9Z,12Z,15Z))
   H2O + Triacylglycerol (18:1(11Z)/18:1(9Z)/18:4(5Z,9Z,12Z,15Z)) => 1,2-Diacyl-sn-glycerol (1-(11Z)-octadecenoyl,2-(9Z)-octadecenoyl, 18:1(11Z)/18:1(9Z)) + coniferonic acid (18:4(5Z,9Z,12Z,15Z))  (_c)
   Genes: ANIA_08627